N10-formyl-tetrahydrofolate biosynthesis in an organism or community that the file does not name
Subsystem of Rpom_0 (C-CoMP-STC/rpom-fba), a genome-scale metabolic model of an organism or community that the file does not name. It holds 8 reactions and 10 genes.
The model file names no subsystems; reactions are grouped by the subsystem or pathway that their identifiers have in BiGG, VMH, KEGG or MetaCyc, so a group may be only a fragment of its pathway.

1. 5-Formyltetrahydrofolate cyclo-ligase (ADP-forming), EC 6.3.3.2
   ATP + a (6S)-5-formyltetrahydrofolate → a 5,10-methenyltetrahydrofolate + ADP + phosphate  (cytosol)
   Genes: x(9)

2. 5,10-Methenyltetrahydrofolate 5-hydrolase(decyclizing), EC 3.5.4.9
   a 5,10-methenyltetrahydrofolate + H2O ⇌ a 10-formyltetrahydrofolate + H+  (cytosol)
   Genes: x(986) or x(985) or x(984)

3. 5,10-methylenetetrahydrofolate:NADP+ oxidoreductase, EC 1.5.1.5
   a 5,10-methylenetetrahydrofolate + NADP+ ⇌ a 5,10-methenyltetrahydrofolate + NADPH  (cytosol)
   Genes: x(986) or x(985) or x(984)

4. 5-methyltetrahydrofolate:NAD+ oxidoreductase, EC 1.5.1.20
   a 5,10-methylenetetrahydrofolate + NADH + H+ → a 5-methyltetrahydrofolate + NAD+  (cytosol)
   Genes: x(541)

5. 5,6,7,8-Tetrahydrofolate:NADP+ oxidoreductase, EC 1.5.1.3
   a 7,8-dihydrofolate + NADPH + H+ → NADP+ + a tetrahydrofolate  (cytosol)

6. glycine synthase
   glycine + NAD+ + a tetrahydrofolate → ammonium + CO2 + a 5,10-methylenetetrahydrofolate + NADH  (cytosol)
   Genes: x(913)

7. 5,10-Methylenetetrahydrofolate:glycine hydroxymethyltransferase, EC 2.1.2.1
   L-serine + a tetrahydrofolate ⇌ glycine + a 5,10-methylenetetrahydrofolate + H2O  (cytosol)
   Genes: x(290) or x(292) or x(291)

8. 5,10-Methylenetetrahydrofolate:dUMP C-methyltransferase, EC 2.1.1.45
   dUMP + a 5,10-methylenetetrahydrofolate → a 7,8-dihydrofolate + dTMP  (cytosol)